Methane metabolism - Campylobacter jejuni subsp. jejuni IA3902
KEGG pathway cji00680
Organism: Campylobacter jejuni subsp. jejuni IA3902 (Prokaryotes > Bacteria > Campylobacterota > Campylobacter)
Genes are placed on KEGG's reference pathway by orthology. The organism may not use every step.
Class: Metabolism > Energy metabolism

[Serine biosynthesis, glycerate-3P => serine (module M00020, complete in this genome)]
1) 3-Phospho-D-glycerate => 3-Phosphonooxypyruvate. 3-Phospho-D-glycerate + NAD+ <=> 3-Phosphonooxypyruvate + NADH + H+ (R01513, EC 1.1.1.95). Catalysed by D-3-phosphoglycerate dehydrogenase / 2-oxoglutarate reductase: serA (CJSA_0837).
2) 3-Phosphonooxypyruvate => O-Phospho-L-serine. O-Phospho-L-serine + 2-Oxoglutarate <=> 3-Phosphonooxypyruvate + L-Glutamate (R04173, EC 2.6.1.52). Catalysed by phosphoserine aminotransferase: serC (CJSA_0300).
3) O-Phospho-L-serine => L-Serine. O-Phospho-L-serine + H2O <=> L-Serine + Orthophosphate (R00582, EC 3.1.3.3). Catalysed by phosphoserine phosphatase: serB (CJSA_0258).

[Formaldehyde assimilation, xylulose monophosphate pathway (module M00344, partly present)]
1) Formaldehyde => Glycerone. Reaction R01440. No gene is listed for this step.
2) Glycerone => Glycerone phosphate. Reaction R01011. No gene is listed for this step.
3) Glycerone phosphate <=> D-Fructose 1,6-bisphosphate. D-Fructose 1,6-bisphosphate <=> Glycerone phosphate + D-Glyceraldehyde 3-phosphate (R01068, EC 4.1.2.13). Catalysed by fructose-bisphosphate aldolase, class II: fba (CJSA_0565).
4) D-Fructose 1,6-bisphosphate => D-Fructose 6-phosphate. D-Fructose 1,6-bisphosphate + H2O <=> D-Fructose 6-phosphate + Orthophosphate (R00762, EC 3.1.3.11). Catalysed by fructose-1,6-bisphosphatase I: fbp (CJSA_0795).

[Further reactions]
  Glycine => L-Serine. 5,10-Methylenetetrahydrofolate + Glycine + H2O <=> Tetrahydrofolate + L-Serine (R00945, EC 2.1.2.1). Catalysed by glycine hydroxymethyltransferase: glyA (CJSA_0375).
  2-Phospho-D-glycerate <=> Phosphoenolpyruvate. 2-Phospho-D-glycerate <=> Phosphoenolpyruvate + H2O (R00658, EC 4.2.1.11). Catalysed by enolase 1/2/3: eno (CJSA_1583).
  Oxaloacetate => (S)-Malate. (S)-Malate + NAD+ <=> Oxaloacetate + NADH + H+ (R00342, EC 1.1.1.37). Catalysed by malate dehydrogenase: mdh (CJSA_0499).
  Acetate <=> Acetyl phosphate. ATP + Acetate <=> ADP + Acetyl phosphate (R00315, EC 2.7.2.1). Catalysed by acetate kinase: ackA (CJSA_0653).
  Acetyl phosphate <=> Acetyl-CoA. Acetyl-CoA + Orthophosphate <=> CoA + Acetyl phosphate (R00230, EC 2.3.1.8). Catalysed by phosphate acetyltransferase: pta (CJSA_0652).
  Acetate <=> Acetyl-CoA. ATP + Acetate + CoA <=> AMP + Diphosphate + Acetyl-CoA (R00235, EC 6.2.1.1). Catalysed by acetyl-CoA synthetase: acs (CJSA_1453).
  (2R)-3-Sulfolactate => 3-Sulfopyruvate. (2R)-3-Sulfolactate + NAD+ <=> 3-Sulfopyruvate + NADH + H+ (R07136, EC 1.1.1.37). Catalysed by malate dehydrogenase: mdh.
  L-Serine => 5,10-Methylenetetrahydromethanopterin. L-Serine + 5,6,7,8-Tetrahydromethanopterin <=> 5,10-Methylenetetrahydromethanopterin + Glycine + H2O (R09099, EC 2.1.2.1). Catalysed by glycine hydroxymethyltransferase: glyA.
  2-Phospho-D-glycerate <=> 3-Phospho-D-glycerate (R01518, EC 5.4.2.12). Catalysed by 2,3-bisphosphoglycerate-independent phosphoglycerate mutase: pgm (CJSA_0406).
  Formate => CO2. Formate + NAD+ <=> H+ + CO2 + NADH (R00519, EC 1.17.1.9). Catalysed by formate dehydrogenase major subunit: fdhA (CJSA_1433); formate dehydrogenase iron-sulfur subunit: fdhB (CJSA_1432); formate dehydrogenase subunit gamma: fdhC (CJSA_1431).
  Trimethylamine N-oxide => Trimethylamine. Trimethylamine + 2 Ferricytochrome c + H2O <=> Trimethylamine N-oxide + 2 Ferrocytochrome c + 2 H+ (R02560, EC 1.7.2.3). Catalysed by trimethylamine-N-oxide reductase (cytochrome c): CJSA_0241.

[Modules complete in this genome]
  Serine biosynthesis, glycerate-3P => serine (M00020)
